Pyruvate metabolism in Segatella maculosa OT 289
Subsystem of 999422.3 (emmamglass/ProbioticsAndWomensHealth), a genome-scale metabolic model of Segatella maculosa OT 289. It holds 10 reactions and 12 genes.
The model file names no subsystems; reactions are grouped by the subsystem or pathway that their identifiers have in BiGG, VMH, KEGG or MetaCyc, so a group may be only a fragment of its pathway.
Identifiers like med:MELS_2003 are KEGG genes, often of other species, which seem to stand in for this genome's matching genes.

- (R)-S-Lactoylglutathione <=> GSH + 2-Oxopropanal in the cytosol. (R)-S-Lactoylglutathione methylglyoxal-lyase (isomerizing) (EC 4.4.1.5), encoded by med:MELS_2003.
- H2O + (R)-S-Lactoylglutathione <=> D-Lactate + GSH + H+ in the cytosol. Glyoxalase Ii (EC 3.1.2.6), encoded by vig:BKP57_10295 or tpi:TREPR_2238 or poc:NCTC13071_01115.
- NADP + L-Malate <=> NADPH + CO2 + Pyruvate in the cytosol. Malate Dehydrogenase (Oxaloacetate Decarboxylating) (Nadp+) (EC 1.1.1.40), encoded by poc:NCTC13071_01570.
- ATP + Phosphate + Pyruvate => PPi + AMP + Phosphoenolpyruvate + 2 H+ in the cytosol. Ppdk (EC 2.7.9.1), encoded by poc:NCTC13071_01498.
- NTP + Pyruvate <=> NDP + Phosphoenolpyruvate + H+ in the cytosol. NTP:pyruvate O2-phosphotransferase (EC 2.7.1.40), encoded by poc:NCTC13071_01636.
- CoA + Pyruvate <=> Acetyl-CoA + Formate in the cytosol. Pyruvate Formate Lyase (EC 2.3.1.54), encoded by poc:NCTC13071_00962.
- CoA + Acetyl adenylate <=> AMP + Acetyl-CoA + H+ in the cytosol. Acetyl Adenylate:Coa Acetyltransferase (EC 6.2.1.1), encoded by poc:NCTC13071_02536 or rch:RUM_09930.
- H2O + Acetyl-CoA => CoA + Acetate + H+ in the cytosol. Acetyl-CoA hydrolase (EC 3.1.2.1), encoded by lbi:LEPBI_I0851.
- ATP + Acetate => Acetyl adenylate + PPi in the cytosol. ATP:acetate adenylyltransferase (EC 6.2.1.1), encoded by poc:NCTC13071_02536 or rch:RUM_09930.
- H2O + ATP + Pyruvate => Phosphate + AMP + Phosphoenolpyruvate + 3 H+ in the cytosol. ATP:pyruvate, water phosphotransferase (EC 2.7.9.2), encoded by tte:TTE0164.

Genes: poc:NCTC13071_01498, poc:NCTC13071_01636, poc:NCTC13071_02536, rch:RUM_09930, med:MELS_2003, lbi:LEPBI_I0851, poc:NCTC13071_00962, tte:TTE0164, vig:BKP57_10295, tpi:TREPR_2238, poc:NCTC13071_01115, poc:NCTC13071_01570